One subsystem of AAA041L13 (joshamilton/Hamilton_acI_2017), a genome-scale metabolic model of an organism or community that the file does not name: 9 reactions and 5 genes.
The model file names no subsystems; reactions are grouped by the subsystem or pathway that their identifiers have in BiGG, VMH, KEGG or MetaCyc, so a group may be only a fragment of its pathway.

1. (S)-3-Hydroxyisobutyryl-CoA hydro-lyase, EC 4.2.1.17
   Methacrylyl-CoA <=> (S)-3-Hydroxyisobutyryl-CoA  (cytosol)
   Genes: AAA041L13_CDS_1840

2. L-Leucine:2-oxoglutarate aminotransferase, EC 2.6.1.42, 2.6.1.6, 2.6.1.67
   L-Leucine <=> 4MOP  (cytosol)
   Genes: AAA041L13_CDS_2353 or AAA041L13_CDS_2371

3. 3-methylbutanoyl-CoA:enzyme N6-(dihydrolipoyl)lysine, EC 2.3.1.168
   Dihydrolipoamide + Isovaleryl-CoA <=> S-(3-Methylbutanoyl)-dihydrolipoamide-E  (cytosol)
   Genes: AAA041L13_CDS_2377

4. L-Isoleucine:2-oxoglutarate aminotransferase, EC 2.6.1.42
   L-Isoleucine <=> 3MOP  (cytosol)
   Genes: AAA041L13_CDS_2353 or AAA041L13_CDS_2371

5. Propanoyl-CoA:acetyl-CoA C-acyltransferase, EC 2.3.1.16, 2.3.1.9
   Propionyl-CoA <=> 2-Methylacetoacetyl-CoA  (cytosol)
   Genes: AAA041L13_CDS_1863

6. L-Valine:2-oxoglutarate aminotransferase, EC 2.6.1.42, 2.6.1.6
   L-Valine <=> 3-Methyl-2-oxobutanoate  (cytosol)
   Genes: AAA041L13_CDS_2353 or AAA041L13_CDS_2371

7. (S)-2-methylbutanoyl-CoA:enzyme N6-(dihydrolipoyl)lysine, EC 2.3.1.168
   Dihydrolipoamide + 2-Methylbutyryl-CoA <=> S-(2-Methylbutanoyl)-dihydrolipoamide-E  (cytosol)
   Genes: AAA041L13_CDS_2377

8. (2S,3S)-3-Hydroxy-2-methylbutanoyl-CoA hydro-liase, EC 4.2.1.17
   2-methyl-3-hydroxy-butyryl-CoA <=> Tiglyl-CoA  (cytosol)
   Genes: AAA041L13_CDS_1840

9. 2-methylpropanoyl-CoA:enzyme N6-(dihydrolipoyl)lysine, EC 2.3.1.168
   Dihydrolipoamide + Isobutyryl-CoA <=> S-(2-Methylpropionyl)-dihydrolipoamide  (cytosol)
   Genes: AAA041L13_CDS_2377

Subsystem: Valine, leucine and isoleucine degradation